Atrazine degradation - Amycolatopsis sp. TNS106
KEGG pathway amys00791
Organism: Amycolatopsis sp. TNS106 (Prokaryotes > Bacteria > Actinomycetota > Amycolatopsis)
Derived from the reference map by orthology, which does not show that the pathway is active here.
Only part of this genome's gene assignments is listed here.
Class: Metabolism > Xenobiotics biodegradation and metabolism

[Reactions]
* Urea-1-carboxylate => CO2. Urea-1-carboxylate + H2O <=> 2 CO2 + 2 Ammonia (R00005, EC 3.5.1.54). Catalysed by allophanate hydrolase: CVV72_16000.
